Path2Models BMID000000142564: Carbon fixation in photosynthetic organisms
Organism: Borrelia garinii NMJW1
8 reactions and 6 genes.
The model assigns no subsystems; reactions are grouped by the KEGG pathway of their KEGG reaction, so a group may be only a fragment of its pathway. Arrows are two-way because the pipeline did not curate directions.

1. D-fructose-1,6-bisphosphate D-glyceraldehyde-3-phosphate-lyase (glycerone-phosphate-forming), EC 4.1.2.13
   D-fructofuranose 1,6-bisphosphate(4-) <-> D-glyceraldehyde 3-phosphate + glycerone phosphate  (intracellular)
   Genes: BgCN_0458

2. D-glyceraldehyde-3-phosphate:NAD+ oxidoreductase (phosphorylating), EC 1.2.1.12, 1.2.1.13, 1.2.1.59
   H(+) + NADH(2-) + 3-phosphonato-D-glyceroyl phosphate(4-) <-> D-glyceraldehyde 3-phosphate + NAD(+) + phosphate  (intracellular)
   Genes: BgCN_0057

3. D-glyceraldehyde-3-phosphate aldose-ketose-isomerase, EC 5.3.1.1
   glycerone phosphate <-> D-glyceraldehyde 3-phosphate  (intracellular)
   Genes: BgCN_0055

4. D-glyceraldehyde-3-phosphate:NADP+ oxidoreductase (phosphorylating), EC 1.2.1.13, 1.2.1.59
   H(+) + 3-phosphonato-D-glyceroyl phosphate(4-) + NADPH <-> NADP(+) + D-glyceraldehyde 3-phosphate + phosphate  (intracellular)
   Genes: BgCN_0057

5. Sedoheptulose 1,7-bisphosphate D-glyceraldehyde-3-phosphate-lyase, EC 4.1.2.-, 4.1.2.13
   D-erythrose 4-phosphate(2-) + glycerone phosphate <-> sedoheptulose 1,7-bisphosphate(4-)  (intracellular)
   Genes: BgCN_0458

6. ATP:3-phospho-D-glycerate 1-phosphotransferase, EC 2.7.2.3
   3-phosphonato-D-glyceroyl phosphate(4-) + ADP <-> 3-phospho-D-glycerate + ATP  (intracellular)
   Genes: BgCN_0056

7. D-ribose-5-phosphate aldose-ketose-isomerase, EC 5.3.1.20, 5.3.1.6
   D-ribulose 5-phosphate(2-) <-> D-ribose 5-phosphate  (intracellular)
   Genes: BgCN_0684

8. D-Fructose-1,6-bisphosphate 1-phosphohydrolase, EC 3.1.3.11
   H2O + D-fructofuranose 1,6-bisphosphate(4-) <-> beta-D-fructofuranose 6-phosphate(2-) + phosphate  (intracellular)
   Genes: BgCN_0754

Genes: BgCN_0458, BgCN_0057, BgCN_0055, BgCN_0056, BgCN_0684, BgCN_0754